AGORA2 Staphylococcus epidermidis VCU117: Transport, extracellular (part 1 of 2)
Organism: Staphylococcus epidermidis VCU117
171 reactions and 134 genes.

1. 2-Oxobutanoate transport via proton symport, reversible (2OBUTt2r)
   2-Oxobutanoate [extracellular space] + proton [extracellular space] ⇌ 2-Oxobutanoate [cytosol] + proton [cytosol]

2. N-Acetyl-D-glucosamine transport via PEP:Pyr PTS (ACGApts), EC 2.7.1.69
   N-acetyl-D-glucosamine [extracellular space] + Phosphoenolpyruvate [cytosol] → N-acetyl-D-glucosamine 6-phosphate(2-) [cytosol] + Pyruvate [cytosol]
   Genes: SEVCU117_RS09025 and SEVCU117_RS04535 and SEVCU117_RS04535 and unknown gene
   MetaNetX MNXR81468

3. R acetoin diffusion (ACTNdiff)
   (R)-Acetoin [extracellular space] ⇌ (R)-Acetoin [cytosol]

4. acetate transporter (ACtr)
   Acetate [extracellular space] ⇌ Acetate [cytosol]

5. Adenosine Transport Cnt3 (ADNCNT3tc)
   Adenosine [extracellular space] + proton [extracellular space] ⇌ Adenosine [cytosol] + proton [cytosol]
   Genes: SEVCU117_RS07535
   MetaNetX MNXR491

6. Adenosylcobalamin transport via ABC system (ADOCBLabc)
   Adenosylcobalamin [extracellular space] + ATP [cytosol] + Water [cytosol] → Adenosylcobalamin [cytosol] + ADP [cytosol] + proton [cytosol] + hydrogenphosphate [cytosol]
   Genes: 904335.3.1715_55.peg or 904335.3.656_55.peg
   MetaNetX MNXR79875

7. 2-oxoglutarate reversible transport via symport (AKGt2r)
   2-Oxoglutarate [extracellular space] + proton [extracellular space] ⇌ 2-Oxoglutarate [cytosol] + proton [cytosol]
   Genes: SEVCU117_RS10535
   MetaNetX MNXR599

8. L-alanyl-L-aspartate transport via ABC system (ALAASPabc)
   L-alanyl-L-aspartate [extracellular space] + ATP [cytosol] + Water [cytosol] → ADP [cytosol] + L-alanyl-L-aspartate [cytosol] + proton [cytosol] + hydrogenphosphate [cytosol]
   Genes: SEVCU117_RS09780 or SEVCU117_RS09770 or SEVCU117_RS09775 or SEVCU117_RS10750 or SEVCU117_RS09785
   MetaNetX MNXR66728

9. L-alanyl-L-glutamine transport via ABC system (ALAGLNabc)
   L-alanyl-L-glutamine [extracellular space] + ATP [cytosol] + Water [cytosol] → ADP [cytosol] + L-alanyl-L-glutamine [cytosol] + proton [cytosol] + hydrogenphosphate [cytosol]
   Genes: SEVCU117_RS09780 or SEVCU117_RS09770 or SEVCU117_RS09775 or SEVCU117_RS10750 or SEVCU117_RS09785
   MetaNetX MNXR66733

10. L-alanyl-L-glutamate transport via ABC system (ALAGLUabc)
   L-alanyl-L-glutamate [extracellular space] + ATP [cytosol] + Water [cytosol] → ADP [cytosol] + L-alanyl-L-glutamate [cytosol] + proton [cytosol] + hydrogenphosphate [cytosol]
   Genes: SEVCU117_RS09780 or SEVCU117_RS09770 or SEVCU117_RS09775 or SEVCU117_RS10750 or SEVCU117_RS09785
   MetaNetX MNXR27782

11. L-alanylglycine transport via ABC system (ALAGLYabc)
   L-alanylglycine [extracellular space] + ATP [cytosol] + Water [cytosol] → ADP [cytosol] + L-alanylglycine [cytosol] + proton [cytosol] + hydrogenphosphate [cytosol]
   Genes: SEVCU117_RS09780 or SEVCU117_RS09770 or SEVCU117_RS09775 or SEVCU117_RS10750 or SEVCU117_RS09785
   MetaNetX MNXR66734

12. L-alanyl-L-histidine transport via ABC system (ALAHISabc)
   L-alanyl-L-histidine [extracellular space] + ATP [cytosol] + Water [cytosol] → ADP [cytosol] + L-alanyl-L-histidine [cytosol] + proton [cytosol] + hydrogenphosphate [cytosol]
   Genes: SEVCU117_RS09780 or SEVCU117_RS09770 or SEVCU117_RS09775 or SEVCU117_RS10750 or SEVCU117_RS09785
   MetaNetX MNXR66735

13. L-alanyl-L-leucine transport via ABC system (ALALEUabc)
   L-alanyl-L-leucine [extracellular space] + ATP [cytosol] + Water [cytosol] → ADP [cytosol] + L-alanyl-L-leucine [cytosol] + proton [cytosol] + hydrogenphosphate [cytosol]
   Genes: SEVCU117_RS09780 or SEVCU117_RS09770 or SEVCU117_RS09775 or SEVCU117_RS10750 or SEVCU117_RS09785
   MetaNetX MNXR66736

14. Transport of Alanine via Pat4 (ALAPAT4te)
   L-alanine [extracellular space] ⇌ L-alanine [cytosol]
   Genes: 904335.3.1064.peg or 904335.3.2137.peg or 904335.3.2163.peg

15. L-alanyl-L-threonine transport via ABC system (ALATHRabc)
   L-alanyl-L-threonine [extracellular space] + ATP [cytosol] + Water [cytosol] → ADP [cytosol] + L-alanyl-L-threonine [cytosol] + proton [cytosol] + hydrogenphosphate [cytosol]
   Genes: SEVCU117_RS09780 or SEVCU117_RS09770 or SEVCU117_RS09775 or SEVCU117_RS10750 or SEVCU117_RS09785
   MetaNetX MNXR79909

16. L-alanine transport in via proton symport (ALAt2)
   L-alanine [extracellular space] + proton [extracellular space] → L-alanine [cytosol] + proton [cytosol]
   Genes: SEVCU117_RS06680

17. arbutin transport via PEP:Pyr PTS (ARBTpts)
   Arbutin [extracellular space] + Phosphoenolpyruvate [cytosol] → Arbutin 6-phosphate [cytosol] + Pyruvate [cytosol]
   Genes: unknown genes and SEVCU117_RS09025 and unknown genes
   MetaNetX MNXR27756

18. arsenobetaine transport in via ABC system (ARSENBabc)
   Arsenobetaine [extracellular space] + ATP [cytosol] + Water [cytosol] → ADP [cytosol] + Arsenobetaine [cytosol] + proton [cytosol] + hydrogenphosphate [cytosol]
   Genes: unknown genes and SEVCU117_RS11025
   MetaNetX MNXR79898

19. arsenobetaine transport in via proton symport (ARSENBt2)
   Arsenobetaine [extracellular space] + proton [extracellular space] ⇌ Arsenobetaine [cytosol] + proton [cytosol]
   Genes: SEVCU117_RS06645 or SEVCU117_RS04210
   MetaNetX MNXR79899

20. arsenite transport via diffusion (ASO3t)
   arsenite [extracellular space] ⇌ arsenite [cytosol]
   Genes: WP_002445751.1 or (SEVCU117_RS07775 or SEVCU117_RS06955)
   MetaNetX MNXR854

21. Arsenate transport via permease (ASO4t)
   arsenate [extracellular space] ⇌ arsenate [cytosol]
   Genes: WP_002445751.1 or (SEVCU117_RS06955 or SEVCU117_RS07775)
   MetaNetX MNXR66725

22. L-aspartate reversible transport via proton symport (ASPt2r)
   L-aspartate [extracellular space] + proton [extracellular space] ⇌ L-aspartate [cytosol] + proton [cytosol]
   Genes: SEVCU117_RS08400
   MetaNetX MNXR873

23. Biotin transport via ABC system (BTNabc)
   ATP [cytosol] + Biotin [extracellular space] + Water [cytosol] → ADP [cytosol] + Biotin [cytosol] + proton [cytosol] + hydrogenphosphate [cytosol]
   Genes: 904335.3.1632_16.peg
   MetaNetX MNXR27598

24. Benzamide transport via proton symport (BZAMt2r)
   Benzamide [extracellular space] + proton [extracellular space] ⇌ Benzamide [cytosol] + proton [cytosol]

25. beta-glucuronidase reaction product export Benzoate (BZte)
   benzoate [cytosol] → benzoate [extracellular space]

26. Calcium transport via proton antiport, irreversible (CAt4i)
   calcium(2+) [extracellular space] + proton [cytosol] → calcium(2+) [cytosol] + proton [extracellular space]
   MetaNetX MNXR1036

27. cadmium transport out via ABC system (CD2abc1), EC 3.6.3.3, 3.6.3.46
   ATP [cytosol] + Cadmium [cytosol] + Water [cytosol] → ADP [cytosol] + Cadmium [extracellular space] + proton [cytosol] + hydrogenphosphate [cytosol]
   Genes: SEVCU117_RS09450 or SEVCU117_RS11080
   MetaNetX MNXR19981

28. cadmium transport out via antiport, reversible (CD2t6r)
   Cadmium [cytosol] + proton [extracellular space] + potassium [extracellular space] ⇌ Cadmium [extracellular space] + proton [cytosol] + potassium [cytosol]
   Genes: SEVCU117_RS11065
   MetaNetX MNXR79902

29. potassium transport via uniport reversible (facilitated diffusion) (Kt1r)
   potassium [extracellular space] ⇌ potassium [cytosol]
   MetaNetX MNXR3189

30. potassium proton antiporter irreversible (Kt3)
   proton [extracellular space] + potassium [cytosol] → proton [cytosol] + potassium [extracellular space]
   Genes: SEVCU117_RS09045

31. Zinc transport out via antiport (ZN2t4)
   proton [extracellular space] + potassium [extracellular space] + Zinc [cytosol] ⇌ proton [cytosol] + potassium [cytosol] + Zinc [extracellular space]
   Genes: SEVCU117_RS11065
   MetaNetX MNXR27629

32. ammonium transport out via K+ antiport (NH4t4)
   potassium [cytosol] + Ammonium [extracellular space] → potassium [extracellular space] + Ammonium [cytosol]
   Genes: SEVCU117_RS00095
   MetaNetX MNXR83450

33. zinc transport via ABC system (ZNabc), EC 3.6.3.5
   ATP [cytosol] + Water [cytosol] + Zinc [extracellular space] → ADP [cytosol] + proton [cytosol] + hydrogenphosphate [cytosol] + Zinc [cytosol]
   Genes: SEVCU117_RS03450 and (SEVCU117_RS04955 or SEVCU117_RS10795) and SEVCU117_RS03455
   MetaNetX MNXR5385

34. L-cysteinylglycine transport via ABC system (CGLYabc)
   ATP [cytosol] + L-cysteinylglycine [extracellular space] + Water [cytosol] → ADP [cytosol] + L-cysteinylglycine [cytosol] + proton [cytosol] + hydrogenphosphate [cytosol]
   Genes: SEVCU117_RS09780 or SEVCU117_RS09770 or SEVCU117_RS09775 or SEVCU117_RS10750 or SEVCU117_RS09785
   MetaNetX MNXR1130

35. choline transport via ABC system (CHLabc)
   ATP [cytosol] + Choline [extracellular space] + Water [cytosol] → ADP [cytosol] + Choline [cytosol] + proton [cytosol] + hydrogenphosphate [cytosol]
   Genes: ((SEVCU117_RS10670 or SEVCU117_RS05995) and (SEVCU117_RS06000 or SEVCU117_RS10675) and (SEVCU117_RS06005 or SEVCU117_RS10680) and (SEVCU117_RS05990 or SEVCU117_RS10665)) or SEVCU117_RS11020
   MetaNetX MNXR1145

36. choline transport via proton symport, reversible (CHLt2r)
   Choline [extracellular space] + proton [extracellular space] ⇌ Choline [cytosol] + proton [cytosol]
   Genes: SEVCU117_RS01940
   MetaNetX MNXR1146

37. Choline ABC transport (CHOLabc)
   ATP [cytosol] + Choline sulfate [extracellular space] + Water [cytosol] → ADP [cytosol] + Choline sulfate [cytosol] + proton [cytosol] + hydrogenphosphate [cytosol]
   Genes: (SEVCU117_RS10680 or SEVCU117_RS06005) and (SEVCU117_RS10665 or SEVCU117_RS05990) and (SEVCU117_RS10670 or SEVCU117_RS05995) and (SEVCU117_RS06000 or SEVCU117_RS10675)
   MetaNetX MNXR1157

38. CO2 Transporter via Diffusion (CO2t)
   Carbon dioxide [extracellular space] ⇌ Carbon dioxide [cytosol]
   MetaNetX MNXR96810

39. cobalt transport in/out via permease (no H+) (COBALTt5)
   Co2+ [cytosol] ⇌ Co2+ [extracellular space]
   Genes: SEVCU117_RS08570 or SEVCU117_RS08430
   MetaNetX MNXR82021

40. L-carnitine transport via ABC system (CRNabc)
   ATP [cytosol] + L-Carnitine [extracellular space] + Water [cytosol] → ADP [cytosol] + L-Carnitine [cytosol] + proton [cytosol] + hydrogenphosphate [cytosol]
   Genes: (SEVCU117_RS06005 or SEVCU117_RS10680) and (SEVCU117_RS10665 or SEVCU117_RS05990) and (SEVCU117_RS10675 or SEVCU117_RS06000) and (SEVCU117_RS05995 or SEVCU117_RS10670)
   MetaNetX MNXR93923

41. Crotono-betaine ABC transport (CTBTabc)
   ATP [cytosol] + crotonobetaine [extracellular space] + Water [cytosol] → ADP [cytosol] + crotonobetaine [cytosol] + proton [cytosol] + hydrogenphosphate [cytosol]
   Genes: unknown gene and SEVCU117_RS11025 and unknown gene
   MetaNetX MNXR1315

42. L-cysteine reversible transport via proton symport (CYSt2r)
   L-cysteine [extracellular space] + proton [extracellular space] ⇌ L-cysteine [cytosol] + proton [cytosol]

43. Cytidine Transport in via Proton Symport, Reversible (CYTDt2r)
   Cytidine [extracellular space] + proton [extracellular space] ⇌ Cytidine [cytosol] + proton [cytosol]
   Genes: SEVCU117_RS07535
   MetaNetX MNXR1379

44. diacetyl transport out via proton antiport (DACTt3)
   Diacetyl [cytosol] + proton [extracellular space] → Diacetyl [extracellular space] + proton [cytosol]

45. deoxyadenosine transport in via proton symport reversible (DADNt2r)
   2-deoxyadenosine [extracellular space] + proton [extracellular space] ⇌ 2-deoxyadenosine [cytosol] + proton [cytosol]
   Genes: SEVCU117_RS07535 and unknown gene
   MetaNetX MNXR1406

46. D-Alanine Transport via Proton Symport (DALAt2r)
   D-alanine [extracellular space] + proton [extracellular space] ⇌ D-alanine [cytosol] + proton [cytosol]
   Genes: (SEVCU117_RS00535 or SEVCU117_RS05940 or SEVCU117_RS00665 or EQW00_RS02040 [WP_001830673.1]) or SEVCU117_RS06680 or ((SEVCU117_RS05940 or SEVCU117_RS00535 or SEVCU117_RS00665 or EQW00_RS02040 [WP_001830673.1]) and unknown gene)
   MetaNetX MNXR97135

47. deoxycytidine transport in via proton symport reversible (DCYTt2r)
   Deoxycytidine [extracellular space] + proton [extracellular space] ⇌ Deoxycytidine [cytosol] + proton [cytosol]
   Genes: SEVCU117_RS07535
   MetaNetX MNXR1480

48. Gemcitabine (2,2-difluorodeoxycytidine) Purine nucleoside ABC transporter (DFDCYTDabc)
   ATP [cytosol] + Gemcitabine [extracellular space] + Water [cytosol] → ADP [cytosol] + Gemcitabine [cytosol] + proton [cytosol] + hydrogenphosphate [cytosol]

49. 2,2-Difluorodeoxyuridine export (DFDURIte)
   2,2-Difluorodeoxyuridine [cytosol] → 2,2-Difluorodeoxyuridine [extracellular space]

50. deoxyguanosine transport in via proton symport (DGSNt2)
   Deoxyguanosine [extracellular space] + proton [extracellular space] → Deoxyguanosine [cytosol] + proton [cytosol]
   Genes: SEVCU117_RS07535
   MetaNetX MNXR1529

51. deoxyinosine transport in via proton symport (DINSt2)
   Deoxyinosine [extracellular space] + proton [extracellular space] → Deoxyinosine [cytosol] + proton [cytosol]
   Genes: SEVCU117_RS07535
   MetaNetX MNXR1603

52. Deoxyribose transport via ABC system (DRIBabc)
   ATP [cytosol] + 2-deoxy-D-ribose [extracellular space] + Water [cytosol] → ADP [cytosol] + 2-deoxy-D-ribose [cytosol] + proton [cytosol] + hydrogenphosphate [cytosol]
   Genes: SEVCU117_RS01165 and unknown genes
   MetaNetX MNXR53371

53. d_Serine transport via proton symport (DSERt2r)
   proton [extracellular space] + D-serine [extracellular space] ⇌ proton [cytosol] + D-serine [cytosol]
   Genes: SEVCU117_RS00535 or SEVCU117_RS05940 or EQW00_RS02040 [WP_001830673.1] or SEVCU117_RS00665
   MetaNetX MNXR1803

54. deoxyuridine transport in via proton symport (DURIt2)
   Deoxyuridine [extracellular space] + proton [extracellular space] → Deoxyuridine [cytosol] + proton [cytosol]
   Genes: SEVCU117_RS07535
   MetaNetX MNXR1815

55. D-Lactate Transport via Proton Symport (D_LACt2)
   proton [extracellular space] + D-lactate [extracellular space] ⇌ proton [cytosol] + D-lactate [cytosol]
   MetaNetX MNXR97838

56. Fucose 1-phosphate transport via phosphate antiport (F1PPt)
   L-Fucose 1-phosphate [extracellular space] + 2 hydrogenphosphate [cytosol] ⇌ L-Fucose 1-phosphate [cytosol] + 2 hydrogenphosphate [extracellular space]
   Genes: SEVCU117_RS06850
   MetaNetX MNXR2335

57. iron (II) transport via ABC system (FE2abc)
   ATP [cytosol] + Fe2+ [extracellular space] + Water [cytosol] → ADP [cytosol] + Fe2+ [cytosol] + proton [cytosol] + hydrogenphosphate [cytosol]
   Genes: SEVCU117_RS10805 or (SEVCU117_RS00610 or feoB [WP_001832356.1])
   MetaNetX MNXR2211

58. iron (III) transport via ABC system (FE3abc), EC 3.6.3.30
   ATP [cytosol] + Fe3+ [extracellular space] + Water [cytosol] → ADP [cytosol] + Fe3+ [cytosol] + proton [cytosol] + hydrogenphosphate [cytosol]
   MetaNetX MNXR2227

59. Ferrichrome transport via ABC module (FECRMabc)
   ATP [cytosol] + Ferrichrome [extracellular space] + Water [cytosol] → ADP [cytosol] + Ferrichrome [cytosol] + proton [cytosol] + hydrogenphosphate [cytosol]
   Genes: ((SEVCU117_RS10965 or SEVCU117_RS10960) and SEVCU117_RS10950 and SEVCU117_RS10955) or (SEVCU117_RS02775 and SEVCU117_RS02770) or SEVCU117_RS02780
   MetaNetX MNXR2233

60. iron (III) dicitrate transport via ABC system (FEDCabc)
   ATP [cytosol] + 2 Citrate [extracellular space] + Fe3+ [extracellular space] + Water [cytosol] → ADP [cytosol] + 2 Citrate [cytosol] + Fe3+ [cytosol] + proton [cytosol] + hydrogenphosphate [cytosol]
   Genes: SEVCU117_RS08030
   MetaNetX MNXR2236

61. formate transport in via proton symport (FORt2r)
   Formate [extracellular space] + proton [extracellular space] ⇌ Formate [cytosol] + proton [cytosol]
   Genes: SEVCU117_RS09675
   MetaNetX MNXR2278

62. D-fructose transport via PEP:Pyr PTS (FRUpts)
   D-Fructose [extracellular space] + Phosphoenolpyruvate [cytosol] → D-Fructose 1-phosphate [cytosol] + Pyruvate [cytosol]
   Genes: SEVCU117_RS04115 and SEVCU117_RS04115 and unknown gene and SEVCU117_RS04115 and SEVCU117_RS09025
   MetaNetX MNXR82881

63. Glucose-6-phosphate transport via phosphate antiport (G6Pt6_2)
   D-Glucose 6-phosphate [extracellular space] + 2 hydrogenphosphate [cytosol] → D-Glucose 6-phosphate [cytosol] + 2 hydrogenphosphate [extracellular space]
   Genes: SEVCU117_RS06850
   MetaNetX MNXR69086

64. Galactitol transport via PEP:Pyr PTS (GALTpts)
   galactitol [extracellular space] + Phosphoenolpyruvate [cytosol] → Galactitol 1-phosphate [cytosol] + Pyruvate [cytosol]
   Genes: SEVCU117_RS09025 and unknown genes
   MetaNetX MNXR2532

65. D-glucosamine transport via PEP:Pyr PTS (GAMpts)
   D-Glucosamine [extracellular space] + Phosphoenolpyruvate [cytosol] → D-Glucosamine 6-phosphate [cytosol] + Pyruvate [cytosol]
   Genes: SEVCU117_RS09025 and unknown gene
   MetaNetX MNXR2545

66. gbbtn[c] ABC transport (GBBTNabc)
   ATP [cytosol] + gamma-butyrobetaine [extracellular space] + Water [cytosol] → ADP [cytosol] + gamma-butyrobetaine [cytosol] + proton [cytosol] + hydrogenphosphate [cytosol]
   Genes: unknown gene and SEVCU117_RS11025 and unknown gene
   MetaNetX MNXR93926

67. Glycoaldehydye reversible transport (GCALDt)
   glycolaldehyde [extracellular space] ⇌ glycolaldehyde [cytosol]
   MetaNetX MNXR2566

68. D-gluconate transport via proton symport, reversible (GLCNt2r)
   D-gluconate [extracellular space] + proton [extracellular space] ⇌ D-gluconate [cytosol] + proton [cytosol]
   Genes: SEVCU117_RS05065
   MetaNetX MNXR2667

69. D-glucose transport via ABC system (GLCabc), EC 3.6.3.17
   ATP [cytosol] + D-glucose [extracellular space] + Water [cytosol] → ADP [cytosol] + D-glucose [cytosol] + proton [cytosol] + hydrogenphosphate [cytosol]
   MetaNetX MNXR93922

70. D-glucose transport via PEP:Pyr PTS (GLCpts)
   D-glucose [extracellular space] + Phosphoenolpyruvate [cytosol] → D-Glucose 6-phosphate [cytosol] + Pyruvate [cytosol]
   Genes: ((SEVCU117_RS04185 or SEVCU117_RS01230) and SEVCU117_RS01230 and SEVCU117_RS01230) or (SEVCU117_RS09025 and SEVCU117_RS01230 and SEVCU117_RS01230 and unknown gene and (SEVCU117_RS04185 or SEVCU117_RS01230))
   MetaNetX MNXR93928

71. L-glutamate transport via ABC system (GLUabc), EC 3.6.3.21
   ATP [cytosol] + L-glutamate [extracellular space] + Water [cytosol] → ADP [cytosol] + L-glutamate [cytosol] + proton [cytosol] + hydrogenphosphate [cytosol]
   Genes: SEVCU117_RS07135
   MetaNetX MNXR39726

72. L-glutamate transport via proton symport, reversible (GLUt2r)
   L-glutamate [extracellular space] + proton [extracellular space] ⇌ L-glutamate [cytosol] + proton [cytosol]
   Genes: SEVCU117_RS08400
   MetaNetX MNXR31615

73. Glycyl-L-asparagine transport via ABC system (GLYASNabc)
   ATP [cytosol] + Glycyl-L-asparagine [extracellular space] + Water [cytosol] → ADP [cytosol] + Glycyl-L-asparagine [cytosol] + proton [cytosol] + hydrogenphosphate [cytosol]
   Genes: SEVCU117_RS09780 or SEVCU117_RS09770 or SEVCU117_RS09775 or SEVCU117_RS10750 or SEVCU117_RS09785
   MetaNetX MNXR66738

74. Glycyl-L-aspartate transport via ABC system (GLYASPabc)
   ATP [cytosol] + Glycyl-L-aspartate [extracellular space] + Water [cytosol] → ADP [cytosol] + Glycyl-L-aspartate [cytosol] + proton [cytosol] + hydrogenphosphate [cytosol]
   Genes: SEVCU117_RS09780 or SEVCU117_RS09770 or SEVCU117_RS09775 or SEVCU117_RS10750 or SEVCU117_RS09785
   MetaNetX MNXR66732

75. Glycine betaine transport via ABC system (GLYBabc)
   ATP [cytosol] + glycine betaine [extracellular space] + Water [cytosol] → ADP [cytosol] + glycine betaine [cytosol] + proton [cytosol] + hydrogenphosphate [cytosol]
   Genes: unknown genes and SEVCU117_RS11025) or SEVCU117_RS11025
   MetaNetX MNXR2744

76. Glycine betaine transport via proton symport, reversible (GLYBt2r)
   glycine betaine [extracellular space] + proton [extracellular space] ⇌ glycine betaine [cytosol] + proton [cytosol]
   Genes: SEVCU117_RS06645 or SEVCU117_RS04210
   MetaNetX MNXR2745

77. glycerol-3-phosphate transport in via proton symport irreversible (GLYC3Pti)
   Glycerol 3-phosphate [extracellular space] + proton [extracellular space] → Glycerol 3-phosphate [cytosol] + proton [cytosol]
   Genes: SEVCU117_RS05050 or WP_002456677.1

78. Gly-Cys ABC transporter (GLYCYSabc)
   ATP [cytosol] + Gly-Cys [extracellular space] + Water [cytosol] → ADP [cytosol] + Gly-Cys [cytosol] + proton [cytosol] + hydrogenphosphate [cytosol]
   Genes: SEVCU117_RS09780 or SEVCU117_RS09770 or SEVCU117_RS09775 or SEVCU117_RS10750 or SEVCU117_RS09785
   MetaNetX MNXR29608

79. Glycerol Transport via Channel (GLYCt)
   Glycerol [cytosol] ⇌ Glycerol [extracellular space]
   Genes: SEVCU117_RS06395
   MetaNetX MNXR100343

80. Glycyl-L-glutamine transport via ABC system (GLYGLNabc)
   ATP [cytosol] + Glycyl-L-glutamine [extracellular space] + Water [cytosol] → ADP [cytosol] + Glycyl-L-glutamine [cytosol] + proton [cytosol] + hydrogenphosphate [cytosol]
   Genes: SEVCU117_RS09780 or SEVCU117_RS09770 or SEVCU117_RS09775 or SEVCU117_RS10750 or SEVCU117_RS09785
   MetaNetX MNXR66739

81. Glycyl-L-glutamate transport via ABC system (GLYGLUabc)
   ATP [cytosol] + Glycyl-L-glutamate [extracellular space] + Water [cytosol] → ADP [cytosol] + Glycyl-L-glutamate [cytosol] + proton [cytosol] + hydrogenphosphate [cytosol]
   Genes: SEVCU117_RS09780 or SEVCU117_RS09770 or SEVCU117_RS09775 or SEVCU117_RS10750 or SEVCU117_RS09785
   MetaNetX MNXR66729

82. Transport of Glycylleucine by the Apical Pept1 Amino Acid Transporters (GLYLEUPEPT1tc)
   Glycylleucine [extracellular space] + proton [extracellular space] → Glycylleucine [cytosol] + proton [cytosol]
   Genes: SEVCU117_RS09780 or SEVCU117_RS09770 or SEVCU117_RS09775 or SEVCU117_RS10750 or SEVCU117_RS09785
   MetaNetX MNXR100350